One subsystem of Cecum.out.p_ctg.gfa.seq.fa.len.circular.fa.009 (ParkinsonLab/ChickenGIT_modeling), a genome-scale metabolic model of an organism or community that the file does not name: 7 reactions and 1 gene.

1. Acetamide amidohydrolase, EC 3.5.1.4
   H2O + Acetamide => Acetate + NH3  (cytosol)
   Genes: Cecum_out_p_ctg_gfa_seq_fa_len_circular__409790_408330
   KEGG R00321; MetaNetX MNXR95815

2. 2-phenylacetamide amidohydrolase, EC 3.5.1.4
   H2O + H+ + 2-Phenylacetamide => NH3 + PACT  (cytosol)
   Genes: Cecum_out_p_ctg_gfa_seq_fa_len_circular__409790_408330
   KEGG R02540; MetaNetX MNXR95813

3. Indole-3-acetamide amidohydrolase, EC 3.5.1.4
   H2O + Indole-3-acetamide => NH3 + Indoleacetate  (cytosol)
   Genes: Cecum_out_p_ctg_gfa_seq_fa_len_circular__409790_408330
   KEGG R03096; MetaNetX MNXR95814

4. 4-Guanidinobutanamide amidohydrolase, EC 3.5.1.4
   H2O + 4-Guanidinobutanamide => NH3 + 4-Guanidinobutanoate  (cytosol)
   Genes: Cecum_out_p_ctg_gfa_seq_fa_len_circular__409790_408330
   KEGG R03180; MetaNetX MNXR95812

5. AMID5, EC 3.5.1.4
   H2O + Acrylamide => NH3 + Acrylate  (cytosol)
   Genes: Cecum_out_p_ctg_gfa_seq_fa_len_circular__409790_408330
   KEGG R05551; MetaNetX MNXR95816

6. Acylamide aminohydrolase, EC 3.5.1.4
   H2O + Benzamide => NH3 + Benzoate  (cytosol)
   Genes: Cecum_out_p_ctg_gfa_seq_fa_len_circular__409790_408330
   KEGG R05590; MetaNetX MNXR109702

7. Monocarboxylic acid amide amidohydrolase, EC 3.5.1.4
   H2O + Monocarboxylic acid amide => NH3 + Carboxylic acid  (cytosol)
   Genes: Cecum_out_p_ctg_gfa_seq_fa_len_circular__409790_408330
   KEGG R03909; MetaNetX MNXR108518

Subsystem: L-arginine degradation X (arginine monooxygenase pathway)